Porphyrin metabolism - Chlamydia trachomatis RC-L2(s)/3
KEGG pathway ctrw00860
Organism: Chlamydia trachomatis RC-L2(s)/3 (Prokaryotes > Bacteria > Chlamydiota > Chlamydia)
Projected from a reference pathway through KEGG orthologs, so not all of it need apply to this organism.
Class: Metabolism > Metabolism of cofactors and vitamins

Porphyrins are a group of chemical compounds with the backbone ring structure consisting of four linked pyrrole units. Metal complexes of porphyrins, as well as those of corrinoids with the one-carbon shorter ring structure, play important biological roles. They include iron-containing heme, magnesium-containing chlorophyll, nickel-containing coenzyme F430 and cobalt-containing cobamide (such as vitamin B12 coenzyme) as shown in this map.

Heme biosynthesis, plants and bacteria, glutamate => heme (module M00121, complete in this genome)
Step 1: L-Glutamate => L-Glutamyl-tRNA(Glu). tRNA(Glu) + L-Glutamate + ATP <=> L-Glutamyl-tRNA(Glu) + Diphosphate + AMP (R05578, EC 6.1.1.17). Catalysed by glutamyl-tRNA synthetase: gltX (CTRC3_02360).
Step 2: L-Glutamyl-tRNA(Glu) => (S)-4-Amino-5-oxopentanoate. L-Glutamyl-tRNA(Glu) + NADPH + H+ <=> (S)-4-Amino-5-oxopentanoate + tRNA(Glu) + NADP+ (R04109, EC 1.2.1.70). Catalysed by glutamyl-tRNA reductase: hemA (CTRC3_03535).
Step 3: (S)-4-Amino-5-oxopentanoate => 5-Aminolevulinate. 5-Aminolevulinate <=> (S)-4-Amino-5-oxopentanoate (R02272, EC 5.4.3.8). Catalysed by glutamate-1-semialdehyde 2,1-aminomutase: CTRC3_01100.
Step 4: 5-Aminolevulinate => Porphobilinogen. 2 5-Aminolevulinate <=> Porphobilinogen + 2 H2O (R00036, EC 4.2.1.24). Catalysed by porphobilinogen synthase: CTRC3_03370.
Step 5: Porphobilinogen => Hydroxymethylbilane. 4 Porphobilinogen + H2O <=> Hydroxymethylbilane + 4 Ammonia (R00084, EC 2.5.1.61). Catalysed by hydroxymethylbilane synthase: CTRC3_01555.
Step 6: Hydroxymethylbilane => Uroporphyrinogen III. Hydroxymethylbilane <=> Uroporphyrinogen III + H2O (R03165, EC 4.2.1.75). Catalysed by uroporphyrinogen-III synthase: hemD (CTRC3_02295).
Step 7: Uroporphyrinogen III => Coproporphyrinogen III. Uroporphyrinogen III <=> Coproporphyrinogen III + 4 CO2 (R03197, EC 4.1.1.37). Catalysed by uroporphyrinogen decarboxylase: hemE (CTRC3_03995).
Step 8: Coproporphyrinogen III => Protoporphyrinogen IX. Coproporphyrinogen III + 2 S-Adenosyl-L-methionine <=> Protoporphyrinogen IX + 2 CO2 + 2 L-Methionine + 2 5'-Deoxyadenosine (R06895, EC 1.3.98.3). Catalysed by oxygen-independent coproporphyrinogen III oxidase: CTRC3_03990.
Step 9: Protoporphyrinogen IX => Protoporphyrin. Protoporphyrinogen IX + 3 Oxygen <=> Protoporphyrin + 3 Hydrogen peroxide (R03222, EC 1.3.3.4). Catalysed by protoporphyrinogen/coproporphyrinogen III oxidase: CTRC3_03985.
Step 10: Protoporphyrin => Heme. Protoporphyrin + Fe2+ <=> Heme + 2 H+ (R00310, EC 4.98.1.1). Catalysed by protoporphyrin/coproporphyrin ferrochelatase: hemH (CTRC3_02590).

Heme biosynthesis, bacteria, glutamyl-tRNA => coproporphyrin III => heme (module M00926, partly present)
Step 1: L-Glutamyl-tRNA(Glu) => (S)-4-Amino-5-oxopentanoate. Reaction R04109 (hemA), as in step 2 of module M00121.
Step 2: (S)-4-Amino-5-oxopentanoate => 5-Aminolevulinate. Reaction R02272 (CTRC3_01100), as in step 3 of module M00121.
Step 3: 5-Aminolevulinate => Porphobilinogen. Reaction R00036 (CTRC3_03370), as in step 4 of module M00121.
Step 4: Porphobilinogen => Hydroxymethylbilane. Reaction R00084 (CTRC3_01555), as in step 5 of module M00121.
Step 5: Hydroxymethylbilane => Uroporphyrinogen III. Reaction R03165 (hemD), as in step 6 of module M00121.
Step 6: Uroporphyrinogen III => Coproporphyrinogen III. Reaction R03197 (hemE), as in step 7 of module M00121.
Step 7: Coproporphyrinogen III => Coproporphyrin III. Coproporphyrinogen III + 3 Oxygen <=> Coproporphyrin III + 3 Hydrogen peroxide (R04178, EC 1.3.3.15). Catalysed by protoporphyrinogen/coproporphyrinogen III oxidase: CTRC3_03985.
Step 8: Coproporphyrin III => Fe-coproporphyrin III. Fe-coproporphyrin III + 2 H+ <=> Coproporphyrin III + Fe2+ (R11329, EC 4.99.1.9). Catalysed by protoporphyrin/coproporphyrin ferrochelatase: hemH.
Step 9: Fe-coproporphyrin III => Heme. Reaction R11522. No gene is listed for this step.

Further reactions
* Uroporphyrinogen I => Coproporphyrinogen I. Uroporphyrinogen I <=> Coproporphyrinogen I + 4 CO2 (R04972, EC 4.1.1.37). Catalysed by uroporphyrinogen decarboxylase: hemE.

Modules complete in this genome
* Heme biosynthesis, plants and bacteria, glutamate => heme (M00121)
